One subsystem of 1522.0 (lanl/friendlyNets), a genome-scale metabolic model of [Clostridium] innocuum: 5 reactions and 9 genes.
The model file names no subsystems; reactions are grouped by the subsystem or pathway that their identifiers have in BiGG, VMH, KEGG or MetaCyc, so a group may be only a fragment of its pathway.

reaction | equation | compartment | EC | gene rule | PMID
D-arabino-hex-3-ulose-6-phosphate isomerase | D-arabino-6-Phospho-hex-3-ulose ⇌ D-fructose-6-phosphate | cytosol | 5.3.1.27 | QQR24521.1 or QQR28167.1 or QQR25180.1 | -
ATP:D-fructose-6-phosphate 1-phosphotransferase | D-fructose-6-phosphate + ATP → D-fructose-1,6-bisphosphate + ADP + H+ | cytosol | 2.7.1.11 | QQR26884.1 | -
D-fructose-1,6-bisphosphate D-glyceraldehyde-3-phosphate-lyase (glycerone-phosphate-forming) | D-fructose-1,6-bisphosphate ⇌ Glycerone-phosphate + Glyceraldehyde3-phosphate | cytosol | 4.1.2.13 | QQR26000.1 or QQR28087.1 or QQR27744.1 or QQR26931.1 or QQR24511.1 | -
methanol:NAD+ oxidoreductase | Methanol + NAD → NADH + Formaldehyde + H+ | cytosol | 1.1.1.244 | - | -
S-(hydroxymethyl)glutathione synthase | GSH + Formaldehyde ⇌ S-(Hydroxymethyl)glutathione | cytosol | 4.4.1.22 | - | -

Genes: QQR26884.1, QQR26000.1, QQR28087.1, QQR27744.1, QQR26931.1, QQR24511.1, QQR24521.1, QQR28167.1, QQR25180.1

Subsystem: Methane metabolism